Histidine metabolism in alpha proteobacterium HIMB5
Subsystem of Path2Models BMID000000142734, a genome-scale metabolic model of alpha proteobacterium HIMB5. It holds 9 reactions and 10 genes.
The model assigns no subsystems; reactions are grouped by the KEGG pathway of their KEGG reaction, so a group may be only a fragment of its pathway. Arrows are two-way because the pipeline did not curate directions.

1. 1-(5-phospho-D-ribosyl)-ATP:diphosphate phospho-alpha-D-ribosyl-transferase (MNXR55088_i), EC 2.4.2.17
   ATP + 5-phosphoribosyl diphosphate <=> diphosphate(3-) + 1-(5-phospho-D-ribosyl)-ATP  (intracellular)
   Genes: HIMB5_00012230 or HIMB5_00012240
   KEGG R01071

2. Phosphoribosyl-ATP pyrophosphohydrolase (MNXR4426_i), EC 3.6.1.31
   H(+) + diphosphate(3-) + 1-(5-phosphoribosyl)-5'-AMP <=> 1-(5-phospho-D-ribosyl)-ATP + H2O  (intracellular)
   Genes: HIMB5_00013880
   KEGG R04035

3. 5-Amino-2-oxopentanoate:2-oxoglutarate aminotransferase (MNXR31722_i), EC 2.6.1.9
   3-(imidazol-4-yl)-2-oxopropyl phosphate(2-) + L-glutamate <=> L-histidinol phosphate(1-) + 2-oxoglutarate  (intracellular)
   Genes: HIMB5_00000410
   KEGG R03243

4. D-erythro-1-(Imidazol-4-yl)glycerol 3-phosphate hydro-lyase (MNXR3090_i), EC 4.2.1.19
   3-(imidazol-4-yl)-2-oxopropyl phosphate(2-) + H2O <=> D-erythro-1-(imidazol-4-yl)glycerol 3-phosphate(2-)  (intracellular)
   Genes: HIMB5_00013840
   KEGG R03457

5. R04558 (MNXR31741_i), EC 2.4.2.-, 4.1.3.-
   H(+) + D-erythro-1-(imidazol-4-yl)glycerol 3-phosphate(2-) + 5-amino-1-(5-phospho-D-ribosyl)imidazole-4-carboxamide(2-) + L-glutamate <=> 5-[(5-phospho-1-deoxy-D-ribulos-1-ylimino)methylamino]-1-(5-phospho-D-ribosyl)imidazole-4-carboxamide + L-glutamine zwitterion  (intracellular)
   Genes: HIMB5_00013870 or HIMB5_00013850
   KEGG R04558

6. N-(5'-Phospho-D-ribosylformimino)-5-amino-1- (5''-phospho-D-ribosyl)-4-imidazolecarboxamide ketol-isomerase (MNXR4439_i), EC 5.3.1.16
   1-(5-phospho-D-ribosyl)-5-[(5-phospho-D-ribosylamino)methylideneamino]imidazole-4-carboxamide(4-) <=> 5-[(5-phospho-1-deoxy-D-ribulos-1-ylimino)methylamino]-1-(5-phospho-D-ribosyl)imidazole-4-carboxamide  (intracellular)
   Genes: HIMB5_00013860
   KEGG R04640

7. 1-(5-phospho-D-ribosyl)-AMP 1,6-hydrolase (MNXR4424_i), EC 3.5.4.19
   1-(5-phospho-D-ribosyl)-5-[(5-phospho-D-ribosylamino)methylideneamino]imidazole-4-carboxamide(4-) <=> 1-(5-phosphoribosyl)-5'-AMP + H2O  (intracellular)
   Genes: HIMB5_00008870
   KEGG R04037

8. L-histidinal:NAD+ oxidoreductase (MNXR59227_i), EC 1.1.1.23
   H2O + L-histidinal + NAD(+) <=> 2 H(+) + NADH(2-) + L-histidine zwitterion  (intracellular)
   Genes: HIMB5_00012300
   KEGG R01163

9. L-Histidinol:NAD+ oxidoreductase (MNXR58251_i), EC 1.1.1.23
   H(+) + NADH(2-) + L-histidinal <=> L-histidinol(1+) + NAD(+)  (intracellular)
   Genes: HIMB5_00012300
   KEGG R03012

Genes: HIMB5_00012230, HIMB5_00012240, HIMB5_00012300, HIMB5_00000410, HIMB5_00013840, HIMB5_00013860, HIMB5_00008870, HIMB5_00013880, HIMB5_00013870, HIMB5_00013850